Retinol metabolism in Levilactobacillus brevis
Subsystem of Lactobacillus brevis strain D6 (Tjmoutinho/Lactobacillus), a genome-scale metabolic model of Levilactobacillus brevis. It holds 4 reactions and 5 genes.
The model file names no subsystems; reactions are grouped by the subsystem or pathway that their identifiers have in BiGG, VMH, KEGG or MetaCyc, so a group may be only a fragment of its pathway.

1. Palmitoyl-CoA:retinol O-acyltransferase, EC 2.3.1.76
   Palmitoyl-CoA + Retinol <=> CoA + Retinol palmitate  (cytosol)
   Genes: 1580__SBML_DOT@SBML_DOT__peg_._1490

2. Acyl-CoA:retinol O-acyltransferase, EC 2.3.1.76
   Retinol + Acyl-CoA <=> CoA + H+ + Retinyl ester  (cytosol)
   Genes: 1580__SBML_DOT@SBML_DOT__peg_._1490

3. Retinol:NAD+ oxidoreductase, EC 1.1.1.1, 1.1.1.105
   NAD + Retinol <=> NADH + H+ + Retinal  (cytosol)
   Genes: 1580__SBML_DOT@SBML_DOT__peg_._1205 or 1580__SBML_DOT@SBML_DOT__peg_._126 or 1580__SBML_DOT@SBML_DOT__peg_._1732 or 1580__SBML_DOT@SBML_DOT__peg_._959

4. Palmitoyl-CoA:retinol O-acyltransferase, EC 2.3.1.76
   Palmitoyl-CoA + 11-cis-Retinol <=> CoA + 11-cis-Retinyl palmitate  (cytosol)
   Genes: 1580__SBML_DOT@SBML_DOT__peg_._1490

Genes: 1580__SBML_DOT@SBML_DOT__peg_._1490, 1580__SBML_DOT@SBML_DOT__peg_._1205, 1580__SBML_DOT@SBML_DOT__peg_._126, 1580__SBML_DOT@SBML_DOT__peg_._1732, 1580__SBML_DOT@SBML_DOT__peg_._959